One subsystem of Published model iMM904, a genome-scale metabolic model of Saccharomyces cerevisiae S288C: 3 reactions and 2 genes.
The model file names no subsystems; reactions are grouped by the subsystem or pathway that their identifiers have in BiGG, VMH, KEGG or MetaCyc, so a group may be only a fragment of its pathway.

1. fatty acyl ACP hydrolase
   Dodecanoyl ACP n C120ACP + H2O <-> acyl carrier protein + Dodecanoate n C120 + H  (cytosol)
   Genes: FAS1 and FAS2

2. fatty acyl ACP hydrolase
   H2O + Palmitoyl ACP n C160ACP <-> acyl carrier protein + H + Hexadecanoate n C160  (cytosol)
   Genes: FAS1 and FAS2

3. fatty acyl ACP hydrolase
   H2O + cis hexadec 9 enoyl acyl carrier protein n C161 <-> acyl carrier protein + H + Hexadecenoate n C161  (cytosol)
   Genes: FAS1 and FAS2

Genes: FAS1, FAS2

Subsystem: Fatty acid oxidation